One subsystem of 2035835.0 (lanl/friendlyNets), a genome-scale metabolic model of Geodermatophilus chilensis: 12 reactions and 11 genes.
The model file names no subsystems; reactions are grouped by the subsystem or pathway that their identifiers have in BiGG, VMH, KEGG or MetaCyc, so a group may be only a fragment of its pathway.

reaction | equation | compartment | EC | gene rule | PMID
N-Succinyl-L-2,6-diaminoheptanedioate:2-oxoglutarate amino-transferase | N-Succinyl-L-2,6-diaminopimelate + 2-Oxoglutarate ⇌ N-Succinyl-L-2-amino-6-oxopimelate + L-Glutamate | cytosol | 2.6.1.17 | WP_100499667.1 | -
N-Succinyl-LL-2,6-diaminoheptanedioate amidohydrolase | H2O + N-Succinyl-L-2,6-diaminopimelate ⇌ Succinate + LL-2,6-Diaminopimelate | cytosol | 3.5.1.18 | WP_232806796.1 or WP_100501903.1 | -
LL-2,6-Diaminoheptanedioate 2-epimerase | LL-2,6-Diaminopimelate ⇌ meso-2,6-Diaminopimelate | cytosol | 5.1.1.7 | WP_232807317.1 | -
meso-2,6-diaminoheptanedioate carboxy-lyase (L-lysine-forming) | H+ + meso-2,6-Diaminopimelate → CO2 + L-Lysine | cytosol | 4.1.1.20 | WP_100498258.1 or WP_100502283.1 | -
UDP-N-acetylmuramoyl-L-alanyl-D-glutamate:(L)-meso-2,6-diaminoheptanedioate gamma-ligase (ADP-forming) | ATP + meso-2,6-Diaminopimelate + UDP-N-acetylmuramoyl-L-alanyl-D-glutamate → ADP + Phosphate + H+ + UDP-N-acetylmuramoyl-L-alanyl-D-gamma-glutamyl-meso-2-6-diaminopimelate | cytosol | 6.3.2.13 | - | -
UDP-N-acetylmuramoyl-L-alanyl-D-glutamyl-meso-2,6-diaminoheptanedioate:D-alanyl-D-alanine ligase(ADP-forming) | UDP-N-acetylmuramoyl-L-alanyl-D-gamma-glutamyl-meso-2-6-diaminopimelate + ATP + Ala-Ala → ADP + Phosphate + H+ + UDP-N-acetylmuramoyl-L-alanyl-D-glutamyl-6-carboxy-L-lysyl-D-alanyl- D-alanine | cytosol | 6.3.2.10, 6.3.2.15 | WP_100498616.1 | -
L-aspartate-4-semialdehyde hydro-lyase [adding pyruvate and cyclizing; (2S,4S)-4-hydroxy-2,3,4,5-tetrahydrodipicolinate-forming] | Pyruvate + L-Aspartate4-semialdehyde ⇌ (2S,4S)-4-Hydroxy-2,3,4,5-tetrahydrodipicolinate + H2O + H+ | cytosol | 4.3.3.7 | WP_198588311.1 or WP_100498237.1 | -
2,3,4,5-tetrahydrodipicolinate:NADP+ 4-oxidoreductase | H2O + NADP + tetrahydrodipicolinate ⇌ NADPH + H+ + (2S,4S)-4-Hydroxy-2,3,4,5-tetrahydrodipicolinate | cytosol | - | WP_198588420.1 | -
2,3,4,5-tetrahydrodipicolinate:NAD+ 4-oxidoreductase | H2O + NAD + tetrahydrodipicolinate ⇌ NADH + H+ + (2S,4S)-4-Hydroxy-2,3,4,5-tetrahydrodipicolinate | cytosol | 1.17.1.8 | WP_198588420.1 | -
rxn03012 | L-2-Amino-6-oxopimelate → H2O + H+ + tetrahydrodipicolinate | cytosol | 3.5.99.- | - | -
Succinyl-CoA:2,3,4,5-tetrahydropyridine-2,6-dicarboxylate N-succinyltransferase | tetrahydrodipicolinate + H2O + Succinyl-CoA → CoA + N-Succinyl-L-2-amino-6-oxopimelate | cytosol | 2.3.1.117 | WP_100499661.1 | -
2,3,4,5-Tetrahydrodipicolinate:NADP+ oxidoreductase | NADP + tetrahydrodipicolinate ⇌ NADPH + H+ + Dihydrodipicolinate | cytosol | 1.3.1.26 | WP_198588420.1 | -

Genes: WP_232807317.1, WP_100498258.1, WP_100502283.1, WP_100499667.1, WP_100498616.1, WP_100499661.1, WP_198588420.1, WP_232806796.1, WP_100501903.1, WP_198588311.1, WP_100498237.1

Subsystem: Lysine biosynthesis